# Monobactam biosynthesis - Streptococcus agalactiae 09mas018883
KEGG pathway sagm00261
Organism: Streptococcus agalactiae 09mas018883 (Prokaryotes > Bacteria > Bacilli > Streptococcus)
Derived from the reference map by orthology, which does not show that the pathway is active here.
Class: Metabolism > Biosynthesis of other secondary metabolites

Reactions:
L-Aspartate => 4-Phospho-L-aspartate. ATP + L-Aspartate <=> ADP + 4-Phospho-L-aspartate (R00480, EC 2.7.2.4). Catalysed by aspartate kinase: BSA_4190.

Other genes on the map:
BSA_11250: Aspartate-semialdehyde dehydrogenase [K00133; EC 1.2.1.11]
